# Limonene and pinene degradation - Rhodococcus sp. M8-50
KEGG pathway rhos00903
Organism: Rhodococcus sp. M8-50 (Prokaryotes > Bacteria > Actinomycetota > Rhodococcus)
Genes are placed on KEGG's reference pathway by orthology. The organism may not use every step.
Only part of this genome's gene assignments is listed here.
Class: Metabolism > Metabolism of terpenoids and polyketides

[Reactions]
  Perillyl aldehyde => Perillic acid. Perillyl aldehyde + H2O + NAD+ <=> Perillic acid + NADH + H+ (R06366, EC 1.2.1.3). Catalysed by aldehyde dehydrogenase (NAD+): QWW67_15050.
  Limonene-1,2-epoxide => Limonene-1,2-diol. Limonene-1,2-epoxide + H2O <=> Limonene-1,2-diol (R05784, EC 3.3.2.8). Catalysed by limonene-1,2-epoxide hydrolase: QWW67_28000.
  (4S)-Limonene-1,2-epoxide => (1R,2R,4S)-Limonene-1,2-diol. (4S)-Limonene-1,2-epoxide + H2O <=> (1R,2R,4S)-Limonene-1,2-diol (R09387, EC 3.3.2.8). Catalysed by limonene-1,2-epoxide hydrolase: QWW67_28000.
